Phosphatidylethanolamine Biosynthesis PE(15:0/18:3(9,11,15)-OH(13)) (SMP0127129, PW128748)

Organism: Homo sapiens
Category: Metabolite Pathway / Metabolic

Summary:
Phosphatidylethanolamines (PE) are a class of phospholipids that incorporate a phosphoric acid headgroup into a diacylglycerol backbone. They are the second most abundant phospholipid in eukaryotic cell membranes, and contrary to phosphatidylcholine, it is concentrated with phosphatidylserine in the cell membrane's inner leaflet. In Homo sapiens, there exist two phosphatidylethanolamine biosynthesis pathways. In the visualization, all enzymes that are dark green in colour are membrane-localized. The first pathway synthesizes phosphatidylethanolamine from ethanolamine via the Kennedy pathway. First, the cytosol-localized enzyme choline/ethanolamine kinase catalyzes the conversion of choline into phosphocholine. Second, choline-phosphate cytidylyltransferase, localized to the endoplasmic reticulum membrane, catalyzes the conversion of phosphocholine to CDP-choline. Last, choline/ethanolaminephosphotransferase catalyzes phosphatidylcholine biosynthesis from CDP-choline. It requires either magnesium or manganese ions as cofactors. Phosphatidylethanolamine is also synthesized from phosphatidylserine at the mitochondrial inner membrane by phosphatidylserine decarboxylase. Phosphatidylserine, itself, is synthesized using a base-exchange reaction with phosphatidylcholine. This reaction is catalyzed by phosphatidylserine synthase which is located in the endoplasmic reticulum membrane.

Reactions among these elements:
1. Ethanolamine + Adenosine triphosphate => O-Phosphoethanolamine + Adenosine diphosphate + Hydrogen Ion; enzyme: Choline/ethanolamine kinase (CHKA)
2. Cytidine triphosphate + O-Phosphoethanolamine => Pyrophosphate + CDP-ethanolamine; enzyme: Ethanolamine-phosphate cytidylyltransferase (PCYT2)

Proteins:
Choline/ethanolamine kinase (CHKB, Q9Y259); Ethanolamine-phosphate cytidylyltransferase (PCYT2, Q99447); PhosphatidylSerine SYnthase; Choline/EthanolaminePhosphoTransferase

Genes in the diagram:
CHKA, PTDSS1, PISD, CEPT1

Metabolites:
Adenosine diphosphate; Adenosine triphosphate; Carbon dioxide; CDP-ethanolamine; Choline; Cytidine monophosphate; Cytidine triphosphate; Ethanolamine; Hydrogen Ion; L-Serine; O-Phosphoethanolamine; Phosphatidylcholine; Pyrophosphate

References:
PMID 22791820, PMID 10893425, PMID 19915674, PMID 1618328, PMID 16554811, PMID 15489334, PMID 9083101, PMID 14702039